Cardiolipin Biosynthesis CL(18:2(9Z,12Z)/18:2(9Z,12Z)/18:1(11Z)/16:1(9Z)) (SMP0029393, PW030270)

Organism: Homo sapiens
Category: Metabolic

Summary:
Cardiolipin (CL) is an important component of the inner mitochondrial membrane where it constitutes about 20% of the total lipid composition. It is essential for the optimal function of numerous enzymes that are involved in mitochondrial energy metabolism. (Wikipedia) Cardiolipin biosynthesis occurs mainly in the mitochondria, but there also exists an alternative synthesis route for CDP-diacylglycerol that takes place in the endoplasmic reticulum. This second route may supplement this pathway. All membrane-localized enzymes are coloured dark green in the image. First, dihydroxyacetone phosphate (or glycerone phosphate) from glycolysis is used by the cytosolic enzyme glycerol-3-phosphate dehydrogenase [NAD(+)] to synthesize sn-glycerol 3-phosphate. Second, the mitochondrial outer membrane enzyme glycerol-3-phosphate acyltransferase esterifies an acyl-group to the sn-1 position of sn-glycerol 3-phosphate to form 1-acyl-sn-glycerol 3-phosphate (lysophosphatidic acid or LPA). Third, the enzyme 1-acyl-sn-glycerol-3-phosphate acyltransferase converts LPA into phosphatidic acid (PA or 1,2-diacyl-sn-glycerol 3-phosphate) by esterifying an acyl-group to the sn-2 position of the glycerol backbone. PA is then transferred to the inner mitochondrial membrane to continue cardiolipin synthesis. Fourth, magnesium-dependent phosphatidate cytidylyltransferase catalyzes the conversion of PA into CDP-diacylglycerol. Fifth, CDP-diacylglycerol--glycerol-3-phosphate 3-phosphatidyltransferase synthesizes phosphatidylglycerophosphate (PGP). Sixth, phosphatidylglycerophosphatase and protein-tyrosine phosphatase dephosphorylates PGP to form phosphatidylglycerol (PG). Last, cardiolipin synthase catalyzes the synthesis of cardiolipin by transferring a phosphatidyl group from a second CDP-diacylglycerol to PG. It requires a divalent metal cation cofactor.

Reactions:
1. NADH + Dihydroxyacetone phosphate + Hydrogen Ion => NAD + Glycerol 3-phosphate; enzyme: Glycerol-3-phosphate dehydrogenase [NAD(+)], cytoplasmic (GPD1)
2. Linoleoyl-CoA + Glycerol 3-phosphate => Coenzyme A + LPA(18:2(9Z,12Z)/0:0); enzyme: Glycerol-3-phosphate acyltransferase 1, mitochondrial (GPAM)
3. Linoleoyl-CoA + LPA(18:2(9Z,12Z)/0:0) => Coenzyme A + PA(18:2(9Z,12Z)/18:2(9Z,12Z)); enzyme: 1-acyl-sn-glycerol-3-phosphate acyltransferase epsilon (AGPAT5)
4. Cytidine triphosphate + PA(18:2(9Z,12Z)/18:2(9Z,12Z)) => CDP-DG(18:2(9Z,12Z)/18:2(9Z,12Z)) + Pyrophosphate; enzyme: Phosphatidate cytidylyltransferase 2 (CDS2); EC 2.7.7.41
5. CDP-DG(18:2(9Z,12Z)/18:2(9Z,12Z)) + Glycerol 3-phosphate => Cytidine monophosphate + PGP(18:2(9Z,12Z)/18:2(9Z,12Z)); enzyme: CDP-diacylglycerol--glycerol-3-phosphate 3-phosphatidyltransferase, mitochondrial (PGS1); EC 2.7.8.5
6. Water + PGP(18:2(9Z,12Z)/18:2(9Z,12Z)) => Phosphate + PG(18:2(9Z,12Z)/18:2(9Z,12Z)); enzyme: Phosphatidylglycerophosphatase and protein-tyrosine phosphatase 1 (PTPMT1)
7. CDP-DG(18:1(11Z)/16:1(9Z)) + PG(18:2(9Z,12Z)/18:2(9Z,12Z)) => Cytidine monophosphate + CL(18:2(9Z,12Z)/18:2(9Z,12Z)/18:1(11Z)/16:1(9Z)); enzyme: Cardiolipin synthase (CRLS1)

Linked pathways:
Glycolysis via Dihydroxyacetone phosphate

Proteins:
Phosphatidate cytidylyltransferase 2 (CDS2, O95674); Cardiolipin synthase (CRLS1, Q9UJA2); CDP-diacylglycerol--glycerol-3-phosphate 3-phosphatidyltransferase, mitochondrial (PGS1, Q32NB8); Glycerol-3-phosphate acyltransferase 1, mitochondrial (GPAM, Q9HCL2); Glycerol-3-phosphate dehydrogenase [NAD(+)], cytoplasmic (GPD1, P21695); Phosphatidylglycerophosphatase and protein-tyrosine phosphatase 1 (PTPMT1, Q8WUK0); 1-acyl-sn-glycerol-3-phosphate acyltransferase epsilon (AGPAT5, Q9NUQ2)

Metabolites:
CDP-DG(18:1(11Z)/16:1(9Z)); CDP-DG(18:2(9Z,12Z)/18:2(9Z,12Z)); CL(18:2(9Z,12Z)/18:2(9Z,12Z)/18:1(11Z)/16:1(9Z)); Coenzyme A; Cytidine monophosphate; Cytidine triphosphate; Dihydroxyacetone phosphate; Glycerol 3-phosphate; Hydrogen Ion; LPA(18:2(9Z,12Z)/0:0); Linoleoyl-CoA; NAD; NADH; PA(18:2(9Z,12Z)/18:2(9Z,12Z)); PG(18:2(9Z,12Z)/18:2(9Z,12Z)); PGP(18:2(9Z,12Z)/18:2(9Z,12Z)); Phosphate; Pyrophosphate; Water

References:
PMID 16678169, PMID 21173190, PMID 22409430, PMID 18238778, PMID 16460752, PMID 24549054, PMID 7772607, PMID 14702039, PMID 17974005